One subsystem of JB_bin_3_pep (JianfengLiu1/Biohydrogen_GEMs_iMeta), a genome-scale metabolic model of an organism or community that the file does not name: 7 reactions and 6 genes.
The model file names no subsystems; reactions are grouped by the subsystem or pathway that their identifiers have in BiGG, VMH, KEGG or MetaCyc, so a group may be only a fragment of its pathway.

1. Beta-glucosidase, EC 3.2.1.21, 3.2.1.74
   Cellobiose + H2O ⇌ 2 D-Glucose  (cytosol)
   Genes: JB_bin_3_GM001275 or JB_bin_3_GM001990

2. Beta-fructofuranosidase
   H2O + Alpha,alpha'-Trehalose 6-phosphate ⇌ D-Fructose + D-Glucose 6-phosphate  (cytosol)

3. Glycogen synthase  ADPGlc   4 units
   4 ADPglucose → 4 ADP + Glycogen 4 units linear glucan + 4 H+  (cytosol)

4. 1 4 alpha glucan branching enzyme  glyg4n   bglyg4n
   Glycogen 4 units linear glucan → Branching glycogen 4 units  (cytosol)
   Genes: JB_bin_3_GM002060

5. Glycogen debranching enzyme  bglyg4n   glyg4n
   Branching glycogen 4 units → Glycogen 4 units linear glucan  (cytosol)

6. Isoamylase
   Branching glycogen 4 units + H2O → Maltotetraose  (cytosol)

7. Alpha glucosidase, EC 3.2.1.20
   H2O + Maltose → 2 D-Glucose  (cytosol)
   Genes: JB_bin_3_GM000091 or JB_bin_3_GM000391 or JB_bin_3_GM000627

Genes: JB_bin_3_GM001275, JB_bin_3_GM001990, JB_bin_3_GM002060, JB_bin_3_GM000091, JB_bin_3_GM000391, JB_bin_3_GM000627

Subsystem: Starch and sucrose metabolism